Propanoate metabolism in an organism or community that the file does not name
Subsystem of 1496.5990.PATRIC.KEGGprot.bhi (csbl/cdifficile_diet_interactions), a genome-scale metabolic model of an organism or community that the file does not name. It holds 8 reactions and 13 genes.
The model file names no subsystems; reactions are grouped by the subsystem or pathway that their identifiers have in BiGG, VMH, KEGG or MetaCyc, so a group may be only a fragment of its pathway.
Gene identifiers with a prefix, such as cdf:CD630_11530, appear to be sequence matches in KEGG and can belong to other species.

1. Glycerone-Phosphate Phosphate-Lyase (Methylglyoxal-Forming), EC 4.2.3.3
   Glycerone-phosphate => 2-Oxopropanal + Phosphate  (cytosol)
   Genes: cdf:CD630_11530

2. Acetoacetyl-CoA:acetate CoA-transferase, EC 2.8.3.-, 2.8.3.8
   Acetate + Acetoacetyl-CoA <=> Acetyl-CoA + Acetoacetate  (cytosol)
   Genes: cdc:CD196_2518 or cdf:CD630_26780

3. ATP:propanoate phosphotransferase, EC 2.7.2.1, 2.7.2.15
   Propionate + ATP <=> ADP + Propionyl phosphate  (cytosol)
   Genes: cdf:CD630_11750

4. PTAALT-RXN, EC 2.3.1.-, 2.3.1.222, 2.3.1.8
   Propionyl-CoA + Phosphate <=> Propionyl phosphate + CoA  (cytosol)
   Genes: rtg:NCTC13098_06494 or cdc:CD196_2524 or pdc:CDIF630_02124

5. Lactoyl-CoA hydro-lyase, EC 4.2.1.54
   Lactoyl-CoA <=> Acrylyl-CoA + H2O  (cytosol)
   Genes: cno:NT01CX_2368 or meg:DKB62_04100 or dmi:Desmer_1800

6. 2-Hydroxybutyrate:NAD+ oxidoreductase, EC 1.1.1.27
   2-Hydroxybutyrate + NAD <=> NADH + H+ + 2-Oxobutyrate  (cytosol)
   Genes: cdc:CD196_2027

7. Propanoate:CoA ligase (ADP-forming), EC 6.2.1.13
   Propionate + ATP + CoA <=> ADP + Phosphate + Propionyl-CoA  (cytosol)
   Genes: tgg:A3K92_07265

8. Propane-1,3-diol:NAD+ 1-oxidoreductase, EC 1.1.1.1, 1.1.1.202
   Propanal + NADH + H+ <=> Optal + NAD  (cytosol)
   Genes: pdc:CDIF630_02111

Genes: rtg:NCTC13098_06494, cdc:CD196_2524, pdc:CDIF630_02124, cdf:CD630_11530, cdc:CD196_2518, cdf:CD630_26780, cdf:CD630_11750, cno:NT01CX_2368, meg:DKB62_04100, dmi:Desmer_1800, cdc:CD196_2027, tgg:A3K92_07265, pdc:CDIF630_02111